Cardiolipin Biosynthesis CL(8:0/15:0/17:0/18:2(9Z,11Z)) (SMP0231695)

Organism: Homo sapiens
Category: Metabolite Pathway / Metabolic

Reactions among these elements
1. Dihydroxyacetone phosphate + NADH => Glycerol 3-phosphate + NAD; catalysed by Glycerol-3-phosphate dehydrogenase [NAD(+)], cytoplasmic (GPD1)
2. Octanoyl-CoA + Glycerol 3-phosphate => Coenzyme A + LysoPA(8:0/0:0); catalysed by Glycerol-3-phosphate acyltransferase (GPAM)
3. LysoPA(8:0/0:0) + Pentadecanoyl-CoA => Coenzyme A + PA(8:0/15:0); catalysed by 1-Acyl-sn-glycerol-3-phosphate acyltransferase epsilon

Proteins
Glycerol-3-phosphate dehydrogenase [NAD(+)], cytoplasmic (GPD1, P21695); 1-Acyl-sn-glycerol-3-phosphate acyltransferase epsilon (AGPAT5, Q9NUQ2); Phosphatidate cytidylyltransferase 2 (CDS2, O95674); CDP-diacylglycerol--glycerol-3-phosphate 3-phosphatidyltransferase, mitochondrial (PGS1, Q32NB8); Phosphatidylglycerophosphatase and protein-tyrosine phosphatase 1 (PTPMT1, Q8WUK0); Cardiolipin synthase (CRLS1, Q9UJA2); Glycerol-3-phosphate acyltransferase

Genes in the diagram
GPAM

Metabolites
Coenzyme A; Cytidine monophosphate; Cytidine triphosphate; Dihydroxyacetone phosphate; Glycerol 3-phosphate; Hydrogen Ion; LysoPA(8:0/0:0); NAD; NADH; Octanoyl-CoA; PA(8:0/15:0); Pentadecanoyl-CoA; PG(16:0/16:0); Phosphate; Pyrophosphate; Water

Description
Cardiolipin (CL) is an important component of the inner mitochondrial membrane where it constitutes about 20% of the total lipid composition. It is essential for the optimal function of numerous enzymes that are involved in mitochondrial energy metabolism (Wikipedia). Cardiolipin biosynthesis occurs mainly in the mitochondria, but there also exists an alternative synthesis route for CDP-diacylglycerol that takes place in the endoplasmic reticulum. This second route may supplement this pathway. All membrane-localized enzymes are coloured dark green in the image. First, dihydroxyacetone phosphate (or glycerone phosphate) from glycolysis is used by the cytosolic enzyme glycerol-3-phosphate dehydrogenase [NAD(+)] to synthesize sn-glycerol 3-phosphate. Second, the mitochondrial outer membrane enzyme glycerol-3-phosphate acyltransferase esterifies an acyl-group to the sn-1 position of sn-glycerol 3-phosphate to form 1-acyl-sn-glycerol 3-phosphate (lysophosphatidic acid or LPA). Third, the enzyme 1-acyl-sn-glycerol-3-phosphate acyltransferase converts LPA into phosphatidic acid (PA or 1,2-diacyl-sn-glycerol 3-phosphate) by esterifying an acyl-group to the sn-2 position of the glycerol backbone. PA is then transferred to the inner mitochondrial membrane to continue cardiolipin synthesis. Fourth, magnesium-dependent phosphatidate cytidylyltransferase catalyzes the conversion of PA into CDP-diacylglycerol. Fifth, CDP-diacylglycerol--glycerol-3-phosphate 3-phosphatidyltransferase synthesizes phosphatidylglycerophosphate (PGP). Sixth, phosphatidylglycerophosphatase and protein-tyrosine phosphatase dephosphorylates PGP to form phosphatidylglycerol (PG). Last, cardiolipin synthase catalyzes the synthesis of cardiolipin by transferring a phosphatidyl group from a second CDP-diacylglycerol to PG. It requires a divalent metal cation cofactor.

References
PMID 16678169, PMID 21173190, PMID 22409430, PMID 18238778, PMID 16460752, PMID 24549054, PMID 7772607, PMID 14702039, PMID 17974005